Folate metabolism in Streptococcus pneumoniae GA54354
Subsystem of AGORA2 Streptococcus pneumoniae GA54354, a genome-scale metabolic model of Streptococcus pneumoniae GA54354, version 2.01. It holds 23 reactions and 17 genes.

1. 4-amino-4-deoxychorismate synthase, EC 2.6.1.85
   chorismate + L-glutamine -> 4-amino-4-deoxychorismate + L-glutamate  (cytosol)
   Genes: 1105115.3.1763_21.peg or 1105115.3.662_22.peg
   MetaNetX MNXR30623

2. 4-aminobenzoate synthase, EC 4.1.3.38
   4-amino-4-deoxychorismate -> 4-Aminobenzoate + H+ + Pyruvate  (cytosol)
   Genes: 1105115.3.662_22.peg
   MetaNetX MNXR467

3. dihydropteroate synthase, EC 2.5.1.15
   2-Amino-4-hydroxy-6-hydroxymethyl-7,8-dihydropteridine + 4-Aminobenzoate -> Dihydropteroate + H2O  (cytosol)
   Genes: CN62_RS04835
   MetaNetX MNXR1587

4. dihydrofolate synthase, EC 6.3.2.12
   ATP + Dihydropteroate + L-glutamate -> ADP + 7,8-Dihydrofolate + H+ + phosphate  (cytosol)
   Genes: 1105115.3.219_11_19.peg or 1105115.3.316_11_19.peg
   MetaNetX MNXR32670

5. dihydrofolate reductase, EC 1.5.1.3
   7,8-Dihydrofolate + NADP+ <-> Folate + NADPH  (cytosol)
   Genes: CN62_RS10365
   MetaNetX MNXR2269

6. Dihydrofolate Reductase, EC 1.5.1.3
   7,8-Dihydrofolate + H+ + NADPH <-> NADP+ + 5,6,7,8-Tetrahydrofolate  (cytosol)
   Genes: 1105115.3.1521_12.peg
   Rhea 15012; KEGG R00939; MetaNetX MNXR97401

7. TetrahydrofolateL-glutamate gamma-ligase (ADP-forming), EC 6.3.2.17
   ATP + L-glutamate + 5,6,7,8-Tetrahydrofolate -> ADP + H+ + phosphate + Tetrahydrofolyl-[Glu](2)  (cytosol)
   Genes: 1105115.3.219_11_19.peg or 1105115.3.316_11_19.peg
   MetaNetX MNXR82872

8. Formate-Tetrahydrofolate Ligase, EC 6.3.2.17
   ATP + Formate + 5,6,7,8-Tetrahydrofolate -> 10-Formyltetrahydrofolate + ADP + phosphate  (cytosol)
   Genes: CN62_RS08880
   MetaNetX MNXR2319

9. Folylpolyglutamate Synthetase (10Fthf), EC 6.3.2.17
   10-Formyltetrahydrofolate + ATP + 4 L-glutamate -> 10-formyltetrahydrofolate-[Glu](5) + ADP + 3 H2O + H+ + phosphate  (cytosol)
   Genes: (CN62_RS04375 or CN62_RS04840) and (CN62_RS04375 or CN62_RS04840)
   MetaNetX MNXR81305

10. Methenyltetrahydrofolate Cyclohydrolase, EC 3.5.4.9
   H2O + 5,10-Methenyltetrahydrofolate <-> 10-Formyltetrahydrofolate + H+  (cytosol)
   Genes: CN62_RS08880 or (CN62_RS07125 and CN62_RS07125)
   Rhea 23703; KEGG R01655; MetaNetX MNXR101748

11. dihydropteroate synthase, EC 2.5.1.15
   2-Amino-4-hydroxy-6-hydroxymethyl-7,8-dihydropteridine diphosphate + 4-Aminobenzoate -> Dihydropteroate + Diphosphate  (cytosol)
   Genes: 1105115.3.315.peg
   MetaNetX MNXR69004

12. Meso-diaminopimelate D-dehydrogenase, EC 1.4.1.16
   meso-2,6-Diaminoheptanedioate + H2O + NADP+ <-> H+ + L-2-Amino-6-oxopimelate + NADPH + Ammonium  (cytosol)
   Genes: 1105115.3.1921.peg
   MetaNetX MNXR93769

13. Dihydroneopterin triphosphate pyrophosphatase, EC 3.6.1.-
   7,8-dihydroneopterin 3-triphosphate(4-) + H2O -> Dihydroneopterin monophosphate + H+ + Diphosphate  (cytosol)
   MetaNetX MNXR1717

14. Dihydroneopterin monophosphate dephosphorylase, EC 3.6.1.-
   Dihydroneopterin monophosphate + H2O -> Dihydroneopterin + phosphate  (cytosol)
   MetaNetX MNXR1716

15. dihydroneopterin aldolase, EC 4.1.2.25
   Dihydroneopterin -> 2-Amino-4-hydroxy-6-hydroxymethyl-7,8-dihydropteridine + glycolaldehyde  (cytosol)
   Genes: 1105115.3.318_7.peg
   MetaNetX MNXR1567

16. 2-amino-4-hydroxy-6-hydroxymethyldihydropteridine diphosphokinase, EC 2.7.6.3
   2-Amino-4-hydroxy-6-hydroxymethyl-7,8-dihydropteridine + ATP -> 2-Amino-4-hydroxy-6-hydroxymethyl-7,8-dihydropteridine diphosphate + AMP + H+  (cytosol)
   Genes: 1105115.3.318_7.peg
   MetaNetX MNXR55638

17. 5-Formethyltetrahydrofolate Cyclo-Ligase, EC 6.3.3.2
   5-formyltetrahydrofolate(2-) + ATP -> ADP + 5,10-Methenyltetrahydrofolate + phosphate  (cytosol)
   Genes: CN62_RS13140
   Rhea 10491; KEGG R02301; MetaNetX MNXR99668

18. Methylenetetrahydrofolate Dehydrogenase (NADP), EC 1.5.1.5
   5,10-Methylenetetrahydrofolate + NADP+ <-> 5,10-Methenyltetrahydrofolate + NADPH  (cytosol)
   Genes: CN62_RS07125 and CN62_RS07125
   Rhea 22815; KEGG R01220; MetaNetX MNXR101749

19. methylenetetrahydrofolate reductase NADPH2, EC 1.5.1.20
   5-Methyltetrahydrofolate + NADP+ <-> 2 H+ + 5,10-Methylenetetrahydrofolate + NADPH  (cytosol)
   Genes: CN62_RS06045
   MetaNetX MNXR3645

20. GTP 7, 8-8, 9-Dihydrolase, EC 3.5.4.16
   GTP + H2O -> Formamidopyrimidine nucleoside triphosphate  (cytosol)
   Genes: CN62_RS04845
   MetaNetX MNXR2834

21. Formamidopyrimidine Nucleoside Triphosphate 7, 8-8, 9-Dihydrolase, EC 3.5.4.16
   Formamidopyrimidine nucleoside triphosphate + H2O -> 2,5-Diaminopyrimidine nucleoside triphosphate + Formate + H+  (cytosol)
   Genes: CN62_RS04845
   MetaNetX MNXR85297

22. GTP 7, 8-8, 9-Dihydrolase, EC 3.5.4.16
   2,5-Diaminopyrimidine nucleoside triphosphate -> 2,5-Diamino-6-(5-triphosphoryl-3,4-trihydroxy-2-oxopentyl)- amino-4-oxopyrimidine  (cytosol)
   Genes: CN62_RS04845
   MetaNetX MNXR74388

23. 2-Amino-4-Hydroxy-6- (Erythro-1, 2, 3-Trihydroxypropyl) Dihydropteridine Triphosphate 7, 8-8, 9-Dihydrolase, EC 3.5.4.16
   7,8-dihydroneopterin 3-triphosphate(4-) + H2O -> 2,5-Diamino-6-(5-triphosphoryl-3,4-trihydroxy-2-oxopentyl)- amino-4-oxopyrimidine  (cytosol)
   Genes: CN62_RS04845
   MetaNetX MNXR74304

Genes: 1105115.3.662_22.peg, 1105115.3.1763_21.peg, 1105115.3.1921.peg, CN62_RS10365, 1105115.3.1521_12.peg, 1105115.3.219_11_19.peg, 1105115.3.316_11_19.peg, 1105115.3.318_7.peg, CN62_RS04835, 1105115.3.315.peg, CN62_RS04375, CN62_RS04840, CN62_RS13140, CN62_RS08880, CN62_RS06045, CN62_RS07125, CN62_RS04845